Transport, Mitochondrial in an organism or community that the file does not name
Subsystem of bin61.mdl (vicru93/Community-scale-metabolic-modelling-in-AD), a genome-scale metabolic model of an organism or community that the file does not name. It holds 4 reactions and 4 genes.
The model file names no subsystems; reactions are grouped by the subsystem or pathway that their identifiers have in BiGG, VMH, KEGG or MetaCyc, so a group may be only a fragment of its pathway.

1. iron (II) transport via diffusion (extracellular to periplasm)
   Fe2+ [cytosol] <-> Fe2+ [extracellular space]
   Genes: bin61.fa_assembly.RAST.CDS.847_mRNA and bin61.fa_assembly.RAST.CDS.847 and bin61.fa_assembly.RAST.CDS.1640_mRNA and bin61.fa_assembly.RAST.CDS.1640

2. CoA transporter
   CoA [extracellular space] -> CoA [cytosol]

3. L-tryptophan transport in via proton symport, EC 2.A.3.1.-
   L-Tryptophan [extracellular space] + H+ [extracellular space] -> L-Tryptophan [cytosol] + H+ [cytosol]

4. TYRt6, EC 2.A.3.1.-
   H+ [extracellular space] + L-Tyrosine [extracellular space] -> H+ [cytosol] + L-Tyrosine [cytosol]